Nicotinate and nicotinamide metabolism in Homo sapiens
Subsystem of ecModel_batch (SysBioChalmers/EnzymeConstrained_humanModels), a genome-scale metabolic model of Homo sapiens. It holds 73 reactions and 32 genes.

1. (arm)
   isocitrate + NADP+ => pmet_HMR_0712  (peroxisome)
   Genes: IDH1 or IDH2

2. (No1)
   4.7646e-06 prot_O75874 [extracellular] + pmet_HMR_0712 [peroxisome] => AKG [peroxisome] + CO2 [peroxisome] + NADPH [peroxisome]
   Genes: IDH1

3. (No2)
   4.7646e-06 prot_P48735 [extracellular] + pmet_HMR_0712 [peroxisome] => AKG [peroxisome] + CO2 [peroxisome] + NADPH [peroxisome]
   Genes: IDH2

4. (No1)
   H2O [cytosol] + NAD+ [cytosol] + 1.6633 prot_Q9BQG2 [extracellular] => AMP [cytosol] + 2 H+ [cytosol] + nicotinamide D-ribonucleotide [cytosol]
   Genes: NUDT12

5. (No1)
   nicotinamide D-ribonucleotide [cytosol] + PPi [cytosol] + 0.0064152 prot_P43490 [extracellular] => H+ [cytosol] + nicotinamide [cytosol] + PRPP [cytosol]
   Genes: NAMPT

6. (No1)
   nicotinamide [cytosol] + SAM [cytosol] + 0.00027233 prot_P40261 [extracellular] => 1-methylnicotinamide [cytosol] + SAH [cytosol]
   Genes: NNMT

7. (No1)
   H+ [cytosol] + nicotinamide [cytosol] + ribose-1-phosphate [cytosol] + 2.5253e-06 prot_P00491 [extracellular] => nicotinamide ribonucleoside [cytosol] + Pi [cytosol]
   Genes: PNP

8. (No1)
   ATP [cytosol] + nicotinamide ribonucleoside [cytosol] + 0.0001634 prot_Q9NWW6 [extracellular] => ADP [cytosol] + H+ [cytosol] + nicotinamide D-ribonucleotide [cytosol]
   Genes: NMRK1

9. (arm)
   H2O + nicotinamide D-ribonucleotide => pmet_HMR_4264  (cytosol)
   Genes: NT5C2 or NT5C3A or NT5C or NT5E or NT5C3B or NT5M

10. (No1)
   9.6117e-07 prot_P49902 [extracellular] + pmet_HMR_4264 [cytosol] => nicotinamide ribonucleoside [cytosol] + Pi [cytosol]
   Genes: NT5C2

11. (reversible) (No1)
   nicotinamide ribonucleoside [cytosol] + Pi [cytosol] + 2.5253e-06 prot_P00491 [extracellular] => H+ [cytosol] + nicotinamide [cytosol] + ribose-1-phosphate [cytosol]
   Genes: PNP

12. (reversible) (No1)
   H+ [cytosol] + nicotinamide [cytosol] + PRPP [cytosol] + 0.036216 prot_P43490 [extracellular] => nicotinamide D-ribonucleotide [cytosol] + PPi [cytosol]
   Genes: NAMPT

13. Nicotinamide-Nucleotide Adenylyltransferase (No1)
   ATP [cytosol] + H+ [cytosol] + nicotinamide D-ribonucleotide [cytosol] + 5.1536e-06 prot_Q96T66 [extracellular] => NAD+ [cytosol] + PPi [cytosol]
   Genes: NMNAT3

14. (No2)
   9.6117e-07 prot_Q9H0P0 [extracellular] + pmet_HMR_4264 [cytosol] => nicotinamide ribonucleoside [cytosol] + Pi [cytosol]
   Genes: NT5C3A

15. (No3)
   2.8607e-07 prot_Q8TCD5 [extracellular] + pmet_HMR_4264 [cytosol] => nicotinamide ribonucleoside [cytosol] + Pi [cytosol]
   Genes: NT5C

16. (No4)
   9.6117e-07 prot_P21589 [extracellular] + pmet_HMR_4264 [cytosol] => nicotinamide ribonucleoside [cytosol] + Pi [cytosol]
   Genes: NT5E

17. (No5)
   9.6117e-07 prot_Q969T7 [extracellular] + pmet_HMR_4264 [cytosol] => nicotinamide ribonucleoside [cytosol] + Pi [cytosol]
   Genes: NT5C3B

18. (No6)
   2.8607e-07 prot_Q9NPB1 [extracellular] + pmet_HMR_4264 [cytosol] => nicotinamide ribonucleoside [cytosol] + Pi [cytosol]
   Genes: NT5M

19. (No1)
   2 H+ [cytosol] + PRPP [cytosol] + quinolinate [cytosol] + 0.0010893 prot_Q15274 [extracellular] => CO2 [cytosol] + nicotinate ribonucleotide [cytosol] + PPi [cytosol]
   Genes: QPRT

20. (arm)
   H2O + nicotinate ribonucleotide => pmet_HMR_4252  (cytosol)
   Genes: NT5C2 or NT5C3A or NT5C or NT5E or NT5C3B or RBAK or NT5M

21. (No1)
   9.6117e-07 prot_P49902 [extracellular] + pmet_HMR_4252 [cytosol] => nicotinate D-ribonucleoside [cytosol] + Pi [cytosol]
   Genes: NT5C2

22. (No1)
   ATP [cytosol] + nicotinate D-ribonucleoside [cytosol] + 0.0001634 prot_Q9NWW6 [extracellular] => ADP [cytosol] + H+ [cytosol] + nicotinate ribonucleotide [cytosol]
   Genes: NMRK1

23. (arm)
   ATP + H+ + nicotinate ribonucleotide => pmet_HMR_4257  (cytosol)
   Genes: NMNAT3 or NMNAT1

24. (No1)
   pmet_HMR_4257 [cytosol] + 5.1536e-06 prot_Q96T66 [extracellular] => deamido-NAD [cytosol] + PPi [cytosol]
   Genes: NMNAT3

25. (arm)
   deamido-NAD + H2O => pmet_HMR_4255  (cytosol)
   Genes: NUDT12 or ENPP1

26. (No1)
   pmet_HMR_4255 [cytosol] + 0.23742 prot_Q9BQG2 [extracellular] => AMP [cytosol] + 2 H+ [cytosol] + nicotinate ribonucleotide [cytosol]
   Genes: NUDT12

27. (reversible) (No1)
   nicotinate ribonucleotide [cytosol] + PPi [cytosol] + 0.0007716 prot_Q6XQN6 [extracellular] => H+ [cytosol] + nicotinate [cytosol] + PRPP [cytosol]
   Genes: NAPRT

28. (No1)
   H+ [cytosol] + nicotinate [cytosol] + PRPP [cytosol] + 0.0011111 prot_Q6XQN6 [extracellular] => nicotinate ribonucleotide [cytosol] + PPi [cytosol]
   Genes: NAPRT

29. (No2)
   4.2735e-07 prot_P22413 [extracellular] + pmet_HMR_4255 [cytosol] => AMP [cytosol] + 2 H+ [cytosol] + nicotinate ribonucleotide [cytosol]
   Genes: ENPP1

30. (No1)
   ATP [cytosol] + deamido-NAD [cytosol] + glutamine [cytosol] + H2O [cytosol] + 9.5785e-05 prot_Q6IA69 [extracellular] => AMP [cytosol] + glutamate [cytosol] + H+ [cytosol] + NAD+ [cytosol] + PPi [cytosol]
   Genes: NADSYN1

31. (No1)
   ATP [cytosol] + deamido-NAD [cytosol] + NH3 [cytosol] + 9.5785e-05 prot_Q6IA69 [extracellular] => AMP [cytosol] + NAD+ [cytosol] + PPi [cytosol]
   Genes: NADSYN1

32. (reversible) (arm)
   deamido-NAD + PPi => pmet_HMR_4257_REV  (cytosol)
   Genes: NMNAT3 or NMNAT1

33. (reversible) (No1)
   5.1536e-06 prot_Q96T66 [extracellular] + pmet_HMR_4257_REV [cytosol] => ATP [cytosol] + H+ [cytosol] + nicotinate ribonucleotide [cytosol]
   Genes: NMNAT3

34. (reversible) (No2)
   5.1536e-06 prot_Q9HAN9 [extracellular] + pmet_HMR_4257_REV [cytosol] => ATP [cytosol] + H+ [cytosol] + nicotinate ribonucleotide [cytosol]
   Genes: NMNAT1

35. (No2)
   pmet_HMR_4257 [cytosol] + 5.1536e-06 prot_Q9HAN9 [extracellular] => deamido-NAD [cytosol] + PPi [cytosol]
   Genes: NMNAT1

36. (No1)
   nicotinate D-ribonucleoside [cytosol] + Pi [cytosol] + 2.5253e-06 prot_P00491 [extracellular] => H+ [cytosol] + nicotinate [cytosol] + ribose-1-phosphate [cytosol]
   Genes: PNP

37. (No2)
   9.6117e-07 prot_Q9H0P0 [extracellular] + pmet_HMR_4252 [cytosol] => nicotinate D-ribonucleoside [cytosol] + Pi [cytosol]
   Genes: NT5C3A

38. (No3)
   2.8607e-07 prot_Q8TCD5 [extracellular] + pmet_HMR_4252 [cytosol] => nicotinate D-ribonucleoside [cytosol] + Pi [cytosol]
   Genes: NT5C

39. (No4)
   9.6117e-07 prot_P21589 [extracellular] + pmet_HMR_4252 [cytosol] => nicotinate D-ribonucleoside [cytosol] + Pi [cytosol]
   Genes: NT5E

40. (No5)
   9.6117e-07 prot_Q969T7 [extracellular] + pmet_HMR_4252 [cytosol] => nicotinate D-ribonucleoside [cytosol] + Pi [cytosol]
   Genes: NT5C3B

41. (No6)
   2.8607e-07 prot_Q9NYW8 [extracellular] + pmet_HMR_4252 [cytosol] => nicotinate D-ribonucleoside [cytosol] + Pi [cytosol]
   Genes: RBAK

42. (No7)
   2.8607e-07 prot_Q9NPB1 [extracellular] + pmet_HMR_4252 [cytosol] => nicotinate D-ribonucleoside [cytosol] + Pi [cytosol]
   Genes: NT5M

43. (arm)
   ATP + H+ + nicotinamide D-ribonucleotide => pmet_HMR_4267  (mitochondria)
   Genes: NMNAT3 or NMNAT1

44. (No1)
   5.1536e-06 prot_Q96T66 [extracellular] + pmet_HMR_4267 [mitochondria] => NAD+ [mitochondria] + PPi [mitochondria]
   Genes: NMNAT3

45. (No2)
   5.1536e-06 prot_Q9HAN9 [extracellular] + pmet_HMR_4267 [mitochondria] => NAD+ [mitochondria] + PPi [mitochondria]
   Genes: NMNAT1

46. (arm)
   ATP + NAD+ => pmet_HMR_4269  (cytosol)
   Genes: NADK or NADK2

47. (No1)
   pmet_HMR_4269 [cytosol] + 0.00010365 prot_O95544 [extracellular] => ADP [cytosol] + H+ [cytosol] + NADP+ [cytosol]
   Genes: NADK

48. (No2)
   pmet_HMR_4269 [cytosol] + 0.00010365 prot_Q4G0N4 [extracellular] => ADP [cytosol] + H+ [cytosol] + NADP+ [cytosol]
   Genes: NADK2

49. (arm)
   H2O + NADP+ => pmet_HMR_4270  (cytosol)
   Genes: ACP1 or PXYLP1 or ACP6 or ACP7

50. (No1)
   1.0767e-06 prot_P24666 [extracellular] + pmet_HMR_4270 [cytosol] => NAD+ [cytosol] + Pi [cytosol]
   Genes: ACP1

51. (No2)
   pmet_HMR_4270 [cytosol] + 6.0386e-06 prot_Q8TE99 [extracellular] => NAD+ [cytosol] + Pi [cytosol]
   Genes: PXYLP1

52. (No3)
   pmet_HMR_4270 [cytosol] + 1.1574e-06 prot_Q9NPH0 [extracellular] => NAD+ [cytosol] + Pi [cytosol]
   Genes: ACP6

53. (No4)
   pmet_HMR_4270 [cytosol] + 1.1574e-06 prot_Q6ZNF0 [extracellular] => NAD+ [cytosol] + Pi [cytosol]
   Genes: ACP7

54. (No1)
   H2O + NAD+ + 4.7975e-06 prot_Q10588 => ADP-ribose + H+ + nicotinamide  (extracellular)
   Genes: BST1

55. (No1)
   H2O [cytosol] + NAD+ [cytosol] + 4.7975e-06 prot_Q10588 [extracellular] => ADP-ribose [cytosol] + H+ [cytosol] + nicotinamide [cytosol]
   Genes: BST1

56. (No1)
   [protein]-L-arginine [cytosol] + NAD+ [cytosol] + 1.6614e-07 prot_Q8N6T7 [extracellular] => [protein]-omega-N-(ADP-D-ribosyl)-L-arginine [cytosol] + H+ [cytosol] + nicotinamide [cytosol]
   Genes: SIRT6

57. (No1)
   [protein]-L-arginine [cytosol] + H2O [cytosol] + NAD+ [cytosol] + 1.6614e-07 prot_Q8N6T7 [extracellular] => [protein] [cytosol] + H+ [cytosol] + N(omega)-(ADP-D-ribosyl)-L-arginine [cytosol] + nicotinamide [cytosol]
   Genes: SIRT6

58. (No1)
   H2O [cytosol] + NADP+ [cytosol] + 0.00016797 prot_Q10588 [extracellular] => ADP-ribose-2-phosphate [cytosol] + H+ [cytosol] + nicotinamide [cytosol]
   Genes: BST1

59. (No1)
   H2O + NADP+ + 0.00016797 prot_Q10588 => ADP-ribose-2-phosphate + H+ + nicotinamide  (extracellular)
   Genes: BST1

60. (No1)
   ATP [nucleus] + H+ [nucleus] + nicotinamide D-ribonucleotide [nucleus] + 5.1536e-06 prot_Q9HAN9 [extracellular] => NAD+ [nucleus] + PPi [nucleus]
   Genes: NMNAT1

61. (arm)
   2 ferricytochrome B5 + NADH => pmet_HMR_3992  (cytosol)
   Genes: CYB5R4 or CYB5R3 or CYB5R1 or CYB5R5

62. (No1)
   pmet_HMR_3992 [cytosol] + 9.2593e-07 prot_Q7L1T6 [extracellular] => 2 ferrocytochrome B5 [cytosol] + H+ [cytosol] + NAD+ [cytosol]
   Genes: CYB5R4

63. (reversible) (arm)
   2 ferrocytochrome B5 + H+ + NAD+ => pmet_HMR_3992_REV  (cytosol)
   Genes: CYB5R4 or CYB5R3 or CYB5R1 or CYB5R5

64. (reversible) (No1)
   9.2593e-07 prot_Q7L1T6 [extracellular] + pmet_HMR_3992_REV [cytosol] => 2 ferricytochrome B5 [cytosol] + NADH [cytosol]
   Genes: CYB5R4

65. (reversible) (No2)
   9.2593e-07 prot_P00387 [extracellular] + pmet_HMR_3992_REV [cytosol] => 2 ferricytochrome B5 [cytosol] + NADH [cytosol]
   Genes: CYB5R3

66. (reversible) (No3)
   9.2593e-07 prot_Q9UHQ9 [extracellular] + pmet_HMR_3992_REV [cytosol] => 2 ferricytochrome B5 [cytosol] + NADH [cytosol]
   Genes: CYB5R1

67. (reversible) (No4)
   9.2593e-07 prot_Q6IPT4 [extracellular] + pmet_HMR_3992_REV [cytosol] => 2 ferricytochrome B5 [cytosol] + NADH [cytosol]
   Genes: CYB5R5

68. (No2)
   pmet_HMR_3992 [cytosol] + 9.2593e-07 prot_P00387 [extracellular] => 2 ferrocytochrome B5 [cytosol] + H+ [cytosol] + NAD+ [cytosol]
   Genes: CYB5R3

69. (No3)
   pmet_HMR_3992 [cytosol] + 9.2593e-07 prot_Q9UHQ9 [extracellular] => 2 ferrocytochrome B5 [cytosol] + H+ [cytosol] + NAD+ [cytosol]
   Genes: CYB5R1

70. (No4)
   pmet_HMR_3992 [cytosol] + 9.2593e-07 prot_Q6IPT4 [extracellular] => 2 ferrocytochrome B5 [cytosol] + H+ [cytosol] + NAD+ [cytosol]
   Genes: CYB5R5

71. (No1)
   ATP [nucleus] + H+ [nucleus] + nicotinate ribonucleotide [nucleus] + 5.1536e-06 prot_Q9HAN9 [extracellular] => deamido-NAD [nucleus] + PPi [nucleus]
   Genes: NMNAT1

72. (No1)
   ATP [nucleus] + deamido-NAD [nucleus] + NH3 [nucleus] + 9.5785e-05 prot_Q6IA69 [extracellular] => AMP [nucleus] + NAD+ [nucleus] + PPi [nucleus]
   Genes: NADSYN1

73. (reversible) (No1)
   deamido-NAD [nucleus] + PPi [nucleus] + 5.1536e-06 prot_Q9HAN9 [extracellular] => ATP [nucleus] + H+ [nucleus] + nicotinate ribonucleotide [nucleus]
   Genes: NMNAT1